# Cardiolipin Biosynthesis CL(8:0/17:0/i-18:0/19:0) (SMP0302160)

Organism: Mus musculus
Category: Metabolite Pathway / Metabolic

## Description
Cardiolipin (CL) is an important component of the inner mitochondrial membrane where it constitutes about 20% of the total lipid composition. It is essential for the optimal function of numerous enzymes that are involved in mitochondrial energy metabolism (Wikipedia). Cardiolipin biosynthesis occurs mainly in the mitochondria, but there also exists an alternative synthesis route for CDP-diacylglycerol that takes place in the endoplasmic reticulum. This second route may supplement this pathway. All membrane-localized enzymes are coloured dark green in the image. First, dihydroxyacetone phosphate (or glycerone phosphate) from glycolysis is used by the cytosolic enzyme glycerol-3-phosphate dehydrogenase [NAD(+)] to synthesize sn-glycerol 3-phosphate. Second, the mitochondrial outer membrane enzyme glycerol-3-phosphate acyltransferase esterifies an acyl-group to the sn-1 position of sn-glycerol 3-phosphate to form 1-acyl-sn-glycerol 3-phosphate (lysophosphatidic acid or LPA). Third, the enzyme 1-acyl-sn-glycerol-3-phosphate acyltransferase converts LPA into phosphatidic acid (PA or 1,2-diacyl-sn-glycerol 3-phosphate) by esterifying an acyl-group to the sn-2 position of the glycerol backbone. PA is then transferred to the inner mitochondrial membrane to continue cardiolipin synthesis. Fourth, magnesium-dependent phosphatidate cytidylyltransferase catalyzes the conversion of PA into CDP-diacylglycerol. Fifth, CDP-diacylglycerol--glycerol-3-phosphate 3-phosphatidyltransferase synthesizes phosphatidylglycerophosphate (PGP). Sixth, phosphatidylglycerophosphatase and protein-tyrosine phosphatase dephosphorylates PGP to form phosphatidylglycerol (PG). Last, cardiolipin synthase catalyzes the synthesis of cardiolipin by transferring a phosphatidyl group from a second CDP-diacylglycerol to PG. It requires a divalent metal cation cofactor.

## References
PMID 3027100, PMID 3755721, PMID 3015943, PMID 1721057, PMID 16682971, PMID 16141072